A KEGG organism pathway
Organism: Nitrobacter sp. CN101
Genes are placed on KEGG's reference pathway by orthology. The organism may not use every step.
Only part of this genome's gene assignments is listed here.

## Reaction sequence 1 (genes listed for only part of it)
Step 1: Glycine + Lipoylprotein => [Protein]-S8-aminomethyldihydrolipoyllysine + CO2. Reaction R03425.
Step 2: [Protein]-S8-aminomethyldihydrolipoyllysine + Tetrahydrofolate <=> Dihydrolipoylprotein + 5,10-Methylenetetrahydrofolate + Ammonia (R04125, EC 2.1.2.10). Catalysed by glycine cleavage system T protein (aminomethyltransferase): gcvT (NvuCN101_32390).
Step 3: Dihydrolipoylprotein => Lipoylprotein. Dihydrolipoylprotein + NAD+ <=> Lipoylprotein + NADH + H+ (R03815, EC 1.8.1.4). Catalysed by dihydrolipoyl dehydrogenase: lpdA_1 (NvuCN101_05720), lpdA_2 (NvuCN101_23870).
Step 4: From the substrate of step 2: Glycine + Tetrahydrofolate => Ammonia + 5,10-Methylenetetrahydrofolate. Glycine + Tetrahydrofolate + NAD+ <=> 5,10-Methylenetetrahydrofolate + Ammonia + CO2 + NADH + H+ (R01221, EC 1.4.1.27). Catalysed by dihydrolipoyl dehydrogenase: lpdA_1, lpdA_2; glycine cleavage system T protein (aminomethyltransferase): gcvT.

## Reaction sequence 2 (genes listed for only part of it)
Step 1: beta-D-Glucose 6-phosphate => D-Glucono-1,5-lactone 6-phosphate. Reaction R02736 or R10907.
Step 2: D-Glucono-1,5-lactone 6-phosphate => 6-Phospho-D-gluconate. Reaction R02035.
Step 3: 6-Phospho-D-gluconate => D-Ribulose 5-phosphate. 6-Phospho-D-gluconate + NADP+ <=> D-Ribulose 5-phosphate + CO2 + NADPH + H+ (R01528, EC 1.1.1.44). Catalysed by 6-phosphogluconate dehydrogenase: gnd (NvuCN101_11800). Alternatively: 6-Phospho-D-gluconate + NAD+ <=> D-Ribulose 5-phosphate + CO2 + NADH + H+ (R10221, EC 1.1.1.343). Catalysed by 6-phosphogluconate dehydrogenase: gnd.

## Further reactions
  Acetyl-CoA => Malonyl-CoA. ATP + Acetyl-CoA + HCO3- <=> ADP + Orthophosphate + Malonyl-CoA (R00742, EC 6.4.1.2). Catalysed by acetyl-CoA carboxylase carboxyl transferase subunit beta: accD (NvuCN101_01920).
  (R)-Methylmalonyl-CoA <=> Succinyl-CoA (R00833, EC 5.4.99.2). Catalysed by methylmalonyl-CoA mutase: scpA (NvuCN101_19970).
  Fumarate <=> (S)-Malate. (S)-Malate <=> Fumarate + H2O (R01082, EC 4.2.1.2). Catalysed by fumarate hydratase, class II: fumC (NvuCN101_15810).
  Succinate <=> Succinyl-CoA. ATP + Succinate + CoA <=> ADP + Orthophosphate + Succinyl-CoA (R00405, EC 6.2.1.5). Catalysed by succinyl-CoA synthetase alpha subunit: sucD (NvuCN101_05760); succinyl-CoA synthetase beta subunit: sucC (NvuCN101_05770).
  Phosphoenolpyruvate => Pyruvate. ATP + Pyruvate <=> ADP + Phosphoenolpyruvate (R00200, EC 2.7.1.40). Catalysed by pyruvate kinase: pyk (NvuCN101_35650).
  Acetate => Acetyl-CoA. ATP + Acetate + CoA <=> AMP + Diphosphate + Acetyl-CoA (R00235, EC 6.2.1.1). Catalysed by acetyl-CoA synthetase: acs (NvuCN101_05920).
  O-Phospho-L-serine => L-Serine. O-Phospho-L-serine + H2O <=> L-Serine + Orthophosphate (R00582, EC 3.1.3.3). Catalysed by phosphoserine phosphatase: serB (NvuCN101_15890).
  Pyruvate => Acetyl-CoA. Pyruvate + CoA + NAD+ <=> Acetyl-CoA + CO2 + NADH + H+ (R00209, EC 1.2.1.104). Catalysed by pyruvate dehydrogenase E1 component subunit beta: NvuCN101_23830; dihydrolipoyl dehydrogenase: lpdA_1, lpdA_2.
  2-Oxoglutarate => Succinyl-CoA. 2-Oxoglutarate + CoA + NAD+ <=> Succinyl-CoA + CO2 + NADH + H+ (R08549, EC 1.2.1.105). Catalysed by dihydrolipoyl dehydrogenase: lpdA_1, lpdA_2.

This pathway is Carbon metabolism - Nitrobacter sp. CN101.
KEGG pathway nitr01200
Class: Pathway map

Carbon metabolism is the most basic aspect of life. This map presents an overall view of central carbon metabolism, where the number of carbons is shown for each compound denoted by a circle, excluding a cofactor (CoA, CoM, THF, or THMPT) that is replaced by an asterisk. The map contains carbon utilization pathways of glycolysis (map00010), pentose phosphate pathway (map00030), and citrate cycle (map00020), and six known carbon fixation pathways (map00710 and map00720) as well as some pathways of methane metabolism (map00680). The six carbon fixation pathways are: (1) reductive pentose phosphate cycle (Calvin cycle) in plants and cyanobacteria that perform oxygenic photosynthesis, (2) reductive citrate cycle in photosynthetic green sulfur bacteria and some chemolithoautotrophs, (3) 3-hydroxypropionate bi-cycle in photosynthetic green nonsulfur bacteria, two variants of 4-hydroxybutyrate pathways in Crenarchaeota called (4) hydroxypropionate-hydroxybutyrate cycle and (5) dicarboxylate-hydroxybutyrate cycle, and (6) reductive acetyl-CoA pathway in methanogenic bacteria.
